One subsystem of NP_bin_42_pep (JianfengLiu1/Biohydrogen_GEMs_iMeta), a genome-scale metabolic model of an organism or community that the file does not name: 8 reactions and 1 gene.
The model file names no subsystems; reactions are grouped by the subsystem or pathway that their identifiers have in BiGG, VMH, KEGG or MetaCyc, so a group may be only a fragment of its pathway.

1. NADH hydratase
   H2O + NADH => (R)-NADHX  (cytosol)
   Genes: none (spontaneous)

2. NADHX epimerase
   Adenosine 5'-(3-{5-[(2S)-5-carbamoyl-2-hydroxy-3,4-dihydropyridin-1-yl]-5-deoxy-?-D-ribofuranosyl} dihydrogen diphosphate) <=> (R)-NADHX  (cytosol)
   Genes: NP_bin_42_GM002545

3. NADH hydratase
   H2O + NADH => Adenosine 5'-(3-{5-[(2S)-5-carbamoyl-2-hydroxy-3,4-dihydropyridin-1-yl]-5-deoxy-?-D-ribofuranosyl} dihydrogen diphosphate)  (cytosol)
   Genes: none (spontaneous)

4. NADHX dehydratase
   ADP + Adenosine 5'-(3-{5-[(2S)-5-carbamoyl-2-hydroxy-3,4-dihydropyridin-1-yl]-5-deoxy-?-D-ribofuranosyl} dihydrogen diphosphate) => AMP + H+ + NADH + Phosphate  (cytosol)
   Genes: NP_bin_42_GM002545

5. NADPH hydratase
   H2O + NADPH => (R)-NADPHX  (cytosol)
   Genes: none (spontaneous)

6. NADPHX epimerase
   (R)-NADPHX <=> (S)-NADPHX  (cytosol)
   Genes: NP_bin_42_GM002545

7. NADPHX dehydratase
   ADP + (S)-NADPHX => AMP + H+ + NADPH + Phosphate  (cytosol)
   Genes: NP_bin_42_GM002545

8. NADPH hydratase
   H2O + NADPH => (S)-NADPHX  (cytosol)
   Genes: none (spontaneous)

Subsystem: Metabolite Repair